1-Acyl-sn-glycero-3-phosphoethanolamine (N-C12:0) metabolism (SMP0685669)

Organism: Porphyromonas asaccharolytica
Category: Metabolite Pathway / Metabolic
Propagated by homology from SMP0652505

Description
The metabolism of 1-Acyl-sn-glycero-3-phosphoethanolamine compounds represents a tightly coordinated sequence of biosynthetic and degradative processes that connect lipid metabolism with central carbon pathways such as glycolysis. The pathway typically begins with the formation of glycerol 3-phosphate, generated through the NADPH-dependent reduction of dihydroxyacetone phosphate (DHAP) by glycerol-3-phosphate dehydrogenase, linking the lipid pathway to glycolytic intermediates. This glycerol 3-phosphate then serves as a foundational scaffold for phospholipid biosynthesis. In the first acylation step, glycerol-3-phosphate acyltransferase transfers an acyl group from a corresponding acyl-CoA (such as lauroyl-, myristoyl-, or palmitoyl-CoA) to the sn-1 position, producing a lysophosphatidic acid (LysoPA) species. A second acyl chain, typically unsaturated, is added at the sn-2 position by 1-acylglycerol-3-phosphate O-acyltransferase, forming a fully acylated phosphatidic acid (PA). This PA is then activated by CDP-diglyceride synthetase using cytidine triphosphate (CTP) to yield CDP-diacylglycerol (CDP-DG), a key intermediate in the biosynthesis of phospholipids. Through the action of phosphatidylserine synthase, L-serine is incorporated to form phosphatidylserine (PS), which is subsequently decarboxylated by phosphatidylserine decarboxylase to produce phosphatidylethanolamine (PE). This PE can then undergo N-acylation of its ethanolamine headgroup, catalyzed by phospholipase A1, which transfers an additional acyl group (often saturated) from an acyl-CoA to form 1-Acyl-sn-glycero-3-phosphoethanolamine (N-acyl-PE). At this point, the N-acyl-PE molecule may function as a membrane-associated signaling or structural lipid. However, it can also be routed back into central metabolism. Glycerophosphoryl diester phosphodiesterase hydrolyzes the compound to yield 1-acyl-sn-glycerol 3-phosphate, ethanolamine, and a proton. The liberated ethanolamine is further catabolized by ethanolamine ammonia-lyase, which converts it into acetaldehyde and ammonia. Acetaldehyde is then oxidized by acetaldehyde dehydrogenase in the presence of NAD⁺ and Coenzyme A to form acetyl-CoA, a core metabolic intermediate that feeds directly into the TCA cycle or glycolysis via the acetyl-CoA.